One subsystem of AGORA2 Salmonella enterica subsp enterica serovar Enteritidis str 648901 1 17, a genome-scale metabolic model of Salmonella enterica subsp enterica serovar Enteritidis str 648901 1 17, version 2.01: 4 reactions and 2 genes.

1. Coniferyl aldehyde:NADP oxidoreductase
   Coniferaldehyde + H2O + NADP+ <=> Ferulate + 2 H+ + NADPH  (cytosol)
   Genes: SEEE1616_RS31460 or WP_001724556.1

2. Coniferyl aldehyde:NAD oxidoreductase
   Coniferaldehyde + H2O + NAD+ <=> Ferulate + 2 H+ + NADH  (cytosol)
   Genes: SEEE1616_RS31460 or WP_001724556.1

3. sinapoyl aldehyde:NADP oxidoreductase
   H2O + NADP+ + Sinapaldehyde <=> 2 H+ + NADPH + Sinapate  (cytosol)
   Genes: SEEE1616_RS31460 or WP_001724556.1

4. sinapoyl aldehyde:NAD oxidoreductase
   H2O + NAD+ + Sinapaldehyde <=> 2 H+ + NADH + Sinapate  (cytosol)
   Genes: WP_001724556.1 or SEEE1616_RS31460

Genes: SEEE1616_RS31460, WP_001724556.1

Subsystem: Phenylpropanoid biosynthesis